minNW_allOutput (diCenzo-GC/Tn-Core): Carbon fixation in photosynthetic organisms
Organism: an organism or community that the file does not name
4 reactions and 10 genes.
The model file names no subsystems; reactions are grouped by the subsystem or pathway that their identifiers have in BiGG, VMH, KEGG or MetaCyc, so a group may be only a fragment of its pathway.

reaction | equation | compartment | EC | gene rule | PMID
rxn00785_c0: D-Fructose 6-phosphate:D-glyceraldehyde-3-phosphate glycolaldehyde | Glyceraldehyde3-phosphate + D-fructose-6-phosphate <=> D-Xylulose5-phosphate + D-Erythrose4-phosphate | cytosol | 2.2.1.1 | (smc03978 or smb20200 or smc02342) or smc00269 or smc00270 | -
rxn01111_c0: ATP:D-ribulose-5-phosphate 1-phosphotransferase | ATP + D-Ribulose5-phosphate <=> ADP + D-Ribulose 1,5-bisphosphate | cytosol | 2.7.1.19 | smb20201 | -
rxn00018_c0: D-Ribulose 1,5-bisphosphate carboxy-lyase (dimerizing) | CO2 + H2O + D-Ribulose 1,5-bisphosphate <=> 2 H+ + 2 3-Phosphoglycerate | cytosol | 4.1.1.39 | smb20197 or smb20198 | -
rxn00548_c0: D-Fructose-6-phosphate D-erythrose-4-phosphate-lyase | H+ + Phosphate + D-fructose-6-phosphate => Acetylphosphate + H2O + D-Erythrose4-phosphate | cytosol | 4.1.2.22 | sma1084 or smc04146 | -